One subsystem of AGORA2 Escherichia coli KTE146, a genome-scale metabolic model of Escherichia coli KTE146, version 2.01: 16 reactions and 18 genes.

1. ATP phosphoribosyltransferase, EC 2.4.2.17
   ATP + 5-Phospho-alpha-D-ribose 1-diphosphate -> Diphosphate + 1-(5-Phosphoribosyl)-ATP  (cytosol)
   Genes: 1182725.3.2715_1.peg
   MetaNetX MNXR68424

2. phosphoribosyl-ATP pyrophosphatase, EC 3.6.1.31
   H2O + 1-(5-Phosphoribosyl)-ATP -> H+ + Diphosphate + 1-(5-Phosphoribosyl)-AMP  (cytosol)
   Genes: 1182725.3.2722_5_4.peg
   MetaNetX MNXR4426

3. phosphoribosyl-AMP cyclohydrolase, EC 3.5.4.19
   H2O + 1-(5-Phosphoribosyl)-AMP -> 1-(5-Phosphoribosyl)-5-[(5-phosphoribosylamino)methylideneamino]imidazole-4-carboxamide  (cytosol)
   Genes: 1182725.3.2722_5_4.peg
   MetaNetX MNXR4424

4. 1-(5-phosphoribosyl)-5-[(5-phosphoribosylamino)methylideneamino)imidazole-4-carboxamide isomerase, EC 5.3.1.16
   1-(5-Phosphoribosyl)-5-[(5-phosphoribosylamino)methylideneamino]imidazole-4-carboxamide <-> 5-[(5-phospho-1-deoxyribulos-1-ylamino)methylideneamino]-1-(5-phosphoribosyl)imidazole-4-carboxamide  (cytosol)
   Genes: 1182725.3.2720_6.peg
   MetaNetX MNXR4439

5. Imidazole-glycerol-3-phosphate synthase, EC 2.4.2.-
   L-glutamine + 5-[(5-phospho-1-deoxyribulos-1-ylamino)methylideneamino]-1-(5-phosphoribosyl)imidazole-4-carboxamide -> 5-Amino-1-(5-Phospho-D-ribosyl)imidazole-4-carboxamide + D-erythro-1-(Imidazol-4-yl)glycerol 3-phosphate + L-glutamate + H+  (cytosol)
   Genes: 1182725.3.2719_7.peg
   MetaNetX MNXR31741

6. imidazoleglycerol-phosphate dehydratase, EC 4.2.1.19
   D-erythro-1-(Imidazol-4-yl)glycerol 3-phosphate -> H2O + 3-(Imidazol-4-yl)-2-oxopropyl phosphate  (cytosol)
   Genes: 1182725.3.2718_11_8.peg
   MetaNetX MNXR3090

7. Histidinol-phosphate aminotransferase (EC 2.6.1.9)
   2-Oxoglutarate + L-Histidinol phosphate <-> L-glutamate + 3-(Imidazol-4-yl)-2-oxopropyl phosphate  (cytosol)
   Genes: 1182725.3.2717_9.peg
   MetaNetX MNXR31722

8. formimidoylglutamase, EC 3.5.3.8
   N-Formimidoyl-L-glutamate + H2O + H+ -> Formamide + L-glutamate  (cytosol)
   Genes: A311_RS23695
   MetaNetX MNXR33152

9. histidinol-phosphatase, EC 3.1.3.15
   H2O + L-Histidinol phosphate -> L-Histidinol + phosphate  (cytosol)
   Genes: 1182725.3.2718_11_8.peg
   MetaNetX MNXR2969

10. histidinol dehydrogenase, EC 1.1.1.23
   H2O + L-Histidinol + 2 NAD+ -> 3 H+ + L-histidine + 2 NADH  (cytosol)
   Genes: 1182725.3.2716_15.peg
   MetaNetX MNXR2968

11. Histidine Decarboxylase, EC 4.1.1.22, 4.1.1.28
   H+ + L-histidine -> CO2 + Histamine  (cytosol)
   Genes: A311_RS00115 or WP_001005579.1
   Rhea 20843; KEGG R01167; MetaNetX MNXR100581

12. L-histidinol:NAD+ oxidoreductase
   L-Histidinol + NAD+ <-> H+ + L-Histidinal + NADH  (cytosol)
   Genes: (WP_001602834.1 or A311_RS11160) or (WP_001602834.1 or A311_RS11160)
   MetaNetX MNXR58251

13. L-histidinal:NAD+ oxidoreductase
   H2O + L-Histidinal + NAD+ -> 2 H+ + L-histidine + NADH  (cytosol)
   Genes: (A311_RS11160 or WP_001602834.1) or (WP_001602834.1 or A311_RS11160)
   MetaNetX MNXR59227

14. Imidazole Acetaldeyde Dehydrogenase, EC 1.2.1.3
   H2O + imidazole-4-acetaldehyde + NAD+ -> 2 H+ + imidazol-4-ylacetate + NADH  (cytosol)
   Genes: WP_001362511.1 or WP_000153502.1 or WP_001075662.1 or WP_001602435.1
   Rhea 31062; KEGG R04065; MetaNetX MNXR95745

15. iad[c] amidohydrolase, EC 3.5.1.4
   H2O + Indole-3-acetamide -> indole-3-acetate + Ammonium  (cytosol)
   Genes: A311_RS20240
   MetaNetX MNXR81679

16. N-Formyl-L-aspartate amidohydrolase
   H2O + N-Formyl-L-aspartate <-> L-aspartate + Formate  (cytosol)
   Genes: A311_RS12405

Genes: 1182725.3.2715_1.peg, A311_RS23695, A311_RS00115, WP_001005579.1, 1182725.3.2716_15.peg, WP_001602834.1, A311_RS11160, 1182725.3.2718_11_8.peg, 1182725.3.2717_9.peg, 1182725.3.2719_7.peg, WP_001362511.1, WP_000153502.1, WP_001075662.1, WP_001602435.1, A311_RS20240, A311_RS12405, 1182725.3.2722_5_4.peg, 1182725.3.2720_6.peg

Subsystem: Histidine metabolism